One subsystem of Aliivibrio_salmonicida_A_A32_bc76_testmultiplegenomes (TheMEMOLab/SalmonMicrobialGenomeAtlas_SMGA), a genome-scale metabolic model of Aliivibrio salmonicida: 14 reactions and 8 genes.

1. acetyl-CoA C-acyltransferase (butanoyl-CoA) (r), EC 2.3.1.16, 2.3.1.9
   Acetyl-CoA + Butanoyl-CoA <=> 3-Oxohexanoyl-CoA + CoA  (cytosol)
   Genes: Aliivibrio_salmonicida_A_A32_bc76__testmultiplegenomes.RAST.CDS.2089 or Aliivibrio_salmonicida_A_A32_bc76__testmultiplegenomes.RAST.CDS.15

2. acetyl-CoA C-acyltransferase (hexanoyl-CoA) (r), EC 2.3.1.9
   Acetyl-CoA + Hexanoyl-CoA (n-C6:0CoA) <=> 3-Oxooctanoyl-CoA + CoA  (cytosol)
   Genes: Aliivibrio_salmonicida_A_A32_bc76__testmultiplegenomes.RAST.CDS.2089 or Aliivibrio_salmonicida_A_A32_bc76__testmultiplegenomes.RAST.CDS.15

3. acetyl-CoA C-acyltransferase (octanoyl-CoA) (r), EC 2.3.1.16, 2.3.1.9
   Acetyl-CoA + Octanoyl-CoA (n-C8:0CoA) <=> 3-Oxodecanoyl-CoA + CoA  (cytosol)
   Genes: (Aliivibrio_salmonicida_A_A32_bc76__testmultiplegenomes.RAST.CDS.2089 or Aliivibrio_salmonicida_A_A32_bc76__testmultiplegenomes.RAST.CDS.15) or (Aliivibrio_salmonicida_A_A32_bc76__testmultiplegenomes.RAST.CDS.2089 or Aliivibrio_salmonicida_A_A32_bc76__testmultiplegenomes.RAST.CDS.15)

4. acetyl-CoA C-acyltransferase (decanoyl-CoA) (r), EC 2.3.1.9
   Acetyl-CoA + Decanoyl-CoA (n-C10:0CoA) <=> 3-Oxododecanoyl-CoA + CoA  (cytosol)
   Genes: (Aliivibrio_salmonicida_A_A32_bc76__testmultiplegenomes.RAST.CDS.2089 or Aliivibrio_salmonicida_A_A32_bc76__testmultiplegenomes.RAST.CDS.15) or (Aliivibrio_salmonicida_A_A32_bc76__testmultiplegenomes.RAST.CDS.15 or Aliivibrio_salmonicida_A_A32_bc76__testmultiplegenomes.RAST.CDS.2089)

5. acetyl-CoA C-acyltransferase (dodecanoyl-CoA) (r), EC 2.3.1.16, 2.3.1.9
   Acetyl-CoA + Dodecanoyl-CoA (n-C12:0CoA) <=> 3-Oxotetradecanoyl-CoA + CoA  (cytosol)
   Genes: (Aliivibrio_salmonicida_A_A32_bc76__testmultiplegenomes.RAST.CDS.2089 or Aliivibrio_salmonicida_A_A32_bc76__testmultiplegenomes.RAST.CDS.15) or (Aliivibrio_salmonicida_A_A32_bc76__testmultiplegenomes.RAST.CDS.15 or Aliivibrio_salmonicida_A_A32_bc76__testmultiplegenomes.RAST.CDS.2089)

6. acetyl-CoA C-acyltransferase (tetradecanoyl-CoA) (r), EC 2.3.1.155, 2.3.1.16, 2.3.1.9
   Acetyl-CoA + Tetradecanoyl-CoA (n-C14:0CoA) <=> 3-oxopalmitoyl-CoA(4-) + CoA  (cytosol)
   Genes: Aliivibrio_salmonicida_A_A32_bc76__testmultiplegenomes.RAST.CDS.15 or Aliivibrio_salmonicida_A_A32_bc76__testmultiplegenomes.RAST.CDS.2089

7. Acetyl Coenzyme A Carboxylase, EC 6.4.1.2
   Acetyl-CoA + ATP + Bicarbonate => ADP + H+ + Malonyl-CoA + phosphate  (cytosol)
   Genes: Aliivibrio_salmonicida_A_A32_bc76__testmultiplegenomes.RAST.CDS.2232 or Aliivibrio_salmonicida_A_A32_bc76__testmultiplegenomes.RAST.CDS.877

8. Malonyl Coenzyme A-Acp Transacylase, EC 2.3.1.-, 2.3.1.0, 2.3.1.39
   acyl carrier protein + Malonyl-CoA <=> CoA + Malonyl-[acyl-carrier protein]  (cytosol)
   Genes: (Aliivibrio_salmonicida_A_A32_bc76__testmultiplegenomes.RAST.CDS.1969 or Aliivibrio_salmonicida_A_A32_bc76__testmultiplegenomes.RAST.CDS.1998) or Aliivibrio_salmonicida_A_A32_bc76__testmultiplegenomes.RAST.CDS.2000

9. Acetyl Coenzyme A Acp Transacylase, EC 2.3.1.-, 2.3.1.179, 2.3.1.180
   acyl carrier protein + Acetyl-CoA <=> Acetyl-ACP + CoA  (cytosol)
   Genes: Aliivibrio_salmonicida_A_A32_bc76__testmultiplegenomes.RAST.CDS.1998 or Aliivibrio_salmonicida_A_A32_bc76__testmultiplegenomes.RAST.CDS.1969

10. fatty-acid-CoA thioesterase (dodecanoate), EC 3.1.2.2
   Dodecanoyl-CoA (n-C12:0CoA) + H2O => CoA + laurate + H+  (cytosol)
   Genes: Aliivibrio_salmonicida_A_A32_bc76__testmultiplegenomes.RAST.CDS.1008

11. fatty-acid-CoA thioesterase (tetradecenoate)
   H2O + Tetradecenoyl-CoA (n-C14:1CoA) => CoA + H+ + tetradecenoate (n-C14:1)  (cytosol)
   Genes: Aliivibrio_salmonicida_A_A32_bc76__testmultiplegenomes.RAST.CDS.1008

12. fatty-acid-CoA thioesterase (hexadecanoate), EC 3.1.2.2, 3.1.2.22
   H2O + Palmitoyl-CoA (n-C16:0CoA) => CoA + H+ + Hexadecanoate (n-C16:0)  (cytosol)
   Genes: Aliivibrio_salmonicida_A_A32_bc76__testmultiplegenomes.RAST.CDS.1008

13. fatty-acid-CoA thioesterase (octadecanoate), EC 3.1.2.2
   H2O + Stearoyl-CoA (n-C18:0CoA) => CoA + H+ + octadecanoate (n-C18:0)  (cytosol)
   Genes: Aliivibrio_salmonicida_A_A32_bc76__testmultiplegenomes.RAST.CDS.1008

14. fatty-acid-CoA thioesterase (tetradecanoate)
   H2O + Tetradecanoyl-CoA (n-C14:0CoA) => CoA + H+ + tetradecanoate (n-C14:0)  (cytosol)
   Genes: Aliivibrio_salmonicida_A_A32_bc76__testmultiplegenomes.RAST.CDS.1008

Subsystem: Fatty acid oxidation